HS (PaulineGHG/aucomana): cob(II)yrinate a,c-diamide biosynthesis I (early cobalt insertion)
Organism: an organism or community that the file does not name
3 reactions and 3 genes.

- S-adenosyl-L-methionine + uroporphyrinogen-III => H+ + S-adenosyl-L-homocysteine + precorrin-1 in the cytosol. siroheme synthase, encoded by (CP000802_1_3566) or (CP000802_1_4024) or (CP000802_1_1869).
- S-adenosyl-L-methionine + precorrin-1 => S-adenosyl-L-homocysteine + precorrin-2 in the cytosol. siroheme synthase, encoded by (CP000802_1_4024) or (CP000802_1_1869) or (CP000802_1_3566).
- NAD+ + precorrin-2 => 2 H+ + sirohydrochlorin + NADH in the cytosol. siroheme synthase, encoded by CP000802_1_3566.